Phosphatidylcholine-sterol acyltransferase (gene LCAT, UniProt P04180, HMDBP00069, locus 16q22.1); also called Lecithin-cholesterol acyltransferase, Phospholipid-cholesterol acyltransferase (part 6 of 10)

Organism: Homo sapiens

Associated metabolites:
PC(20:4(5Z,8Z,11Z,14Z)-OH(20)/20:3(8Z,11Z,14Z)); PC(20:4(5Z,8Z,11Z,14Z)-OH(20)/20:4(5Z,8Z,11Z,14Z)); PC(20:4(5Z,8Z,11Z,14Z)-OH(20)/20:4(8Z,11Z,14Z,17Z)); PC(20:4(5Z,8Z,11Z,14Z)-OH(20)/20:5(5Z,8Z,11Z,14Z,17Z)); PC(20:4(5Z,8Z,11Z,14Z)-OH(20)/22:0); PC(20:4(5Z,8Z,11Z,14Z)-OH(20)/22:1(13Z)); PC(20:4(5Z,8Z,11Z,14Z)-OH(20)/22:2(13Z,16Z)); PC(20:4(5Z,8Z,11Z,14Z)-OH(20)/22:3(10Z,13Z,16Z)); PC(20:4(5Z,8Z,11Z,14Z)-OH(20)/22:4(7Z,10Z,13Z,16Z)); PC(20:4(5Z,8Z,11Z,14Z)-OH(20)/22:5(4Z,7Z,10Z,13Z,16Z)); PC(20:4(5Z,8Z,11Z,14Z)-OH(20)/22:5(7Z,10Z,13Z,16Z,19Z)); PC(20:4(5Z,8Z,11Z,14Z)-OH(20)/22:6(4Z,7Z,10Z,13Z,16Z,19Z)); PC(20:4(5Z,8Z,11Z,14Z)-OH(20)/24:0); PC(20:4(5Z,8Z,11Z,14Z)-OH(20)/24:1(15Z)); PC(20:4(5Z,8Z,11Z,14Z)-OH(20)/2:0); PC(20:4(5Z,8Z,11Z,14Z)-OH(20)/DiMe(11,3)); PC(20:4(5Z,8Z,11Z,14Z)-OH(20)/DiMe(11,5)); PC(20:4(5Z,8Z,11Z,14Z)-OH(20)/DiMe(13,5)); PC(20:4(5Z,8Z,11Z,14Z)-OH(20)/DiMe(9,3)); PC(20:4(5Z,8Z,11Z,14Z)-OH(20)/DiMe(9,5)); PC(20:4(5Z,8Z,11Z,14Z)-OH(20)/P-16:0); PC(20:4(5Z,8Z,11Z,14Z)-OH(20)/P-18:0); PC(20:4(5Z,8Z,11Z,14Z)-OH(20)/P-18:1(11Z)); PC(20:4(5Z,8Z,11Z,14Z)-OH(20)/P-18:1(9Z)); PC(20:4(5Z,8Z,11Z,14Z)/18:1(12Z)-2OH(9,10)); PC(20:4(5Z,8Z,11Z,14Z)/18:1(12Z)-O(9S,10R)); PC(20:4(5Z,8Z,11Z,14Z)/18:1(9Z)-O(12,13)); PC(20:4(5Z,8Z,11Z,14Z)/18:2(10E,12Z)+=O(9)); PC(20:4(5Z,8Z,11Z,14Z)/18:2(9Z,11E)+=O(13)); PC(20:4(5Z,8Z,11Z,14Z)/18:3(10,12,15)-OH(9)); PC(20:4(5Z,8Z,11Z,14Z)/18:3(9,11,15)-OH(13)); PC(20:4(5Z,8Z,11Z,14Z)/20:3(5Z,11Z,14Z)-O(8,9)); PC(20:4(5Z,8Z,11Z,14Z)/20:3(5Z,8Z,11Z)-O(14R,15S)); PC(20:4(5Z,8Z,11Z,14Z)/20:3(5Z,8Z,14Z)-O(11S,12R)); PC(20:4(5Z,8Z,11Z,14Z)/20:3(6,8,11)-OH(5)); PC(20:4(5Z,8Z,11Z,14Z)/20:3(8Z,11Z,14Z)-2OH(5,6)); PC(20:4(5Z,8Z,11Z,14Z)/20:3(8Z,11Z,14Z)-O(5,6)); PC(20:4(5Z,8Z,11Z,14Z)/20:4(5E,8Z,12Z,14Z)-OH(11R)); PC(20:4(5Z,8Z,11Z,14Z)/20:4(5Z,7E,11Z,14Z)-OH(9)); PC(20:4(5Z,8Z,11Z,14Z)/20:4(5Z,8Z,10E,14Z)-OH(12S)); PC(20:4(5Z,8Z,11Z,14Z)/20:4(5Z,8Z,11Z,13E)+=O(15)); PC(20:4(5Z,8Z,11Z,14Z)/20:4(5Z,8Z,11Z,13E)-OH(15S)); PC(20:4(5Z,8Z,11Z,14Z)/20:4(5Z,8Z,11Z,14Z)-OH(16R)); PC(20:4(5Z,8Z,11Z,14Z)/20:4(5Z,8Z,11Z,14Z)-OH(17)); PC(20:4(5Z,8Z,11Z,14Z)/20:4(5Z,8Z,11Z,14Z)-OH(18R)); PC(20:4(5Z,8Z,11Z,14Z)/20:4(5Z,8Z,11Z,14Z)-OH(19S)); PC(20:4(5Z,8Z,11Z,14Z)/20:4(5Z,8Z,11Z,14Z)-OH(20)); PC(20:4(5Z,8Z,11Z,14Z)/20:4(6E,8Z,11Z,13E)-2OH(5S,15S)); PC(20:4(5Z,8Z,11Z,14Z)/20:4(6E,8Z,11Z,14Z)+=O(5)); PC(20:4(5Z,8Z,11Z,14Z)/20:4(6E,8Z,11Z,14Z)-OH(5S)); PC(20:4(5Z,8Z,11Z,14Z)/20:4(6Z,8E,10E,14Z)-2OH(5S,12R)); PC(20:4(5Z,8Z,11Z,14Z)/20:4(7E,9E,11Z,13E)-3OH(5S,6R,15S)); PC(20:4(5Z,8Z,11Z,14Z)/20:4(8Z,11Z,14Z,17Z)-2OH(5S,6R)); PC(20:4(5Z,8Z,11Z,14Z)/20:5(5Z,8Z,10E,14Z,17Z)-OH(12)); PC(20:4(5Z,8Z,11Z,14Z)/20:5(5Z,8Z,11Z,14Z,16E)-OH(18)); PC(20:4(5Z,8Z,11Z,14Z)/20:5(5Z,8Z,11Z,14Z,16E)-OH(18R)); PC(20:4(5Z,8Z,11Z,14Z)/20:5(6E,8Z,11Z,14Z,17Z)-OH(5)); PC(20:4(5Z,8Z,11Z,14Z)/20:5(7Z,9Z,11E,13E,17Z)-3OH(5,6,15)); PC(20:4(5Z,8Z,11Z,14Z)/22:5(4Z,7Z,10Z,13Z,19Z)-O(16,17)); PC(20:4(5Z,8Z,11Z,14Z)/22:6(4Z,7Z,10Z,12E,16Z,19Z)-OH(14)); PC(20:4(5Z,8Z,11Z,14Z)/22:6(4Z,7Z,10Z,13E,15E,19Z)-OH(17)); PC(20:4(5Z,8Z,11Z,14Z)/22:6(4Z,7Z,11E,13Z,15E,19Z)-2OH(10S,17)); PC(20:4(5Z,8Z,11Z,14Z)/22:6(4Z,8Z,10Z,13Z,16Z,19Z)-OH(7)); PC(20:4(5Z,8Z,11Z,14Z)/22:6(5Z,7Z,10Z,13Z,16Z,19Z)-OH(4)); PC(20:4(5Z,8Z,11Z,14Z)/22:6(5Z,8E,10Z,13Z,15E,19Z)-2OH(7S, 17S)); PC(20:4(5Z,8Z,11Z,14Z)/5-iso PGF2VI); PC(20:4(5Z,8Z,11Z,14Z)/6 keto-PGF1alpha); PC(20:4(5Z,8Z,11Z,14Z)/LTE4); PC(20:4(5Z,8Z,11Z,14Z)/PGD1); PC(20:4(5Z,8Z,11Z,14Z)/PGD2); PC(20:4(5Z,8Z,11Z,14Z)/PGE1); PC(20:4(5Z,8Z,11Z,14Z)/PGE2); PC(20:4(5Z,8Z,11Z,14Z)/PGF1alpha); PC(20:4(5Z,8Z,11Z,14Z)/PGF2alpha); PC(20:4(5Z,8Z,11Z,14Z)/PGJ2); PC(20:4(5Z,8Z,11Z,14Z)/TXB2); PC(20:4(6E,8Z,11Z,13E)-2OH(5S,15S)/14:0); PC(20:4(6E,8Z,11Z,13E)-2OH(5S,15S)/14:1(9Z)); PC(20:4(6E,8Z,11Z,13E)-2OH(5S,15S)/15:0); PC(20:4(6E,8Z,11Z,13E)-2OH(5S,15S)/16:0); PC(20:4(6E,8Z,11Z,13E)-2OH(5S,15S)/16:1(9Z)); PC(20:4(6E,8Z,11Z,13E)-2OH(5S,15S)/17:0); PC(20:4(6E,8Z,11Z,13E)-2OH(5S,15S)/18:0); PC(20:4(6E,8Z,11Z,13E)-2OH(5S,15S)/18:1(11Z)); PC(20:4(6E,8Z,11Z,13E)-2OH(5S,15S)/18:1(9Z)); PC(20:4(6E,8Z,11Z,13E)-2OH(5S,15S)/18:2(9Z,12Z)); PC(20:4(6E,8Z,11Z,13E)-2OH(5S,15S)/18:3(6Z,9Z,12Z)); PC(20:4(6E,8Z,11Z,13E)-2OH(5S,15S)/18:3(9Z,12Z,15Z)); PC(20:4(6E,8Z,11Z,13E)-2OH(5S,15S)/18:4(6Z,9Z,12Z,15Z)); PC(20:4(6E,8Z,11Z,13E)-2OH(5S,15S)/20:0); PC(20:4(6E,8Z,11Z,13E)-2OH(5S,15S)/20:1(11Z)); PC(20:4(6E,8Z,11Z,13E)-2OH(5S,15S)/20:2(11Z,14Z)); PC(20:4(6E,8Z,11Z,13E)-2OH(5S,15S)/20:3(5Z,8Z,11Z)); PC(20:4(6E,8Z,11Z,13E)-2OH(5S,15S)/20:3(8Z,11Z,14Z)); PC(20:4(6E,8Z,11Z,13E)-2OH(5S,15S)/20:4(5Z,8Z,11Z,14Z)); PC(20:4(6E,8Z,11Z,13E)-2OH(5S,15S)/20:4(8Z,11Z,14Z,17Z)); PC(20:4(6E,8Z,11Z,13E)-2OH(5S,15S)/20:5(5Z,8Z,11Z,14Z,17Z)); PC(20:4(6E,8Z,11Z,13E)-2OH(5S,15S)/22:0); PC(20:4(6E,8Z,11Z,13E)-2OH(5S,15S)/22:1(13Z)); PC(20:4(6E,8Z,11Z,13E)-2OH(5S,15S)/22:2(13Z,16Z)); PC(20:4(6E,8Z,11Z,13E)-2OH(5S,15S)/22:3(10Z,13Z,16Z)); PC(20:4(6E,8Z,11Z,13E)-2OH(5S,15S)/22:4(7Z,10Z,13Z,16Z)); PC(20:4(6E,8Z,11Z,13E)-2OH(5S,15S)/22:5(4Z,7Z,10Z,13Z,16Z)); PC(20:4(6E,8Z,11Z,13E)-2OH(5S,15S)/22:5(7Z,10Z,13Z,16Z,19Z)); PC(20:4(6E,8Z,11Z,13E)-2OH(5S,15S)/22:6(4Z,7Z,10Z,13Z,16Z,19Z)); PC(20:4(6E,8Z,11Z,13E)-2OH(5S,15S)/24:0); PC(20:4(6E,8Z,11Z,13E)-2OH(5S,15S)/24:1(15Z)); PC(20:4(6E,8Z,11Z,13E)-2OH(5S,15S)/2:0); PC(20:4(6E,8Z,11Z,13E)-2OH(5S,15S)/DiMe(11,3)); PC(20:4(6E,8Z,11Z,13E)-2OH(5S,15S)/DiMe(11,5)); PC(20:4(6E,8Z,11Z,13E)-2OH(5S,15S)/DiMe(13,5)); PC(20:4(6E,8Z,11Z,13E)-2OH(5S,15S)/DiMe(9,3)); PC(20:4(6E,8Z,11Z,13E)-2OH(5S,15S)/DiMe(9,5)); PC(20:4(6E,8Z,11Z,13E)-2OH(5S,15S)/P-16:0); PC(20:4(6E,8Z,11Z,13E)-2OH(5S,15S)/P-18:0); PC(20:4(6E,8Z,11Z,13E)-2OH(5S,15S)/P-18:1(11Z)); PC(20:4(6E,8Z,11Z,13E)-2OH(5S,15S)/P-18:1(9Z)); PC(20:4(6E,8Z,11Z,14Z)+=O(5)/14:0); PC(20:4(6E,8Z,11Z,14Z)+=O(5)/14:1(9Z)); PC(20:4(6E,8Z,11Z,14Z)+=O(5)/15:0); PC(20:4(6E,8Z,11Z,14Z)+=O(5)/16:0); PC(20:4(6E,8Z,11Z,14Z)+=O(5)/16:1(9Z)); PC(20:4(6E,8Z,11Z,14Z)+=O(5)/17:0); PC(20:4(6E,8Z,11Z,14Z)+=O(5)/18:0); PC(20:4(6E,8Z,11Z,14Z)+=O(5)/18:1(11Z)); PC(20:4(6E,8Z,11Z,14Z)+=O(5)/18:1(9Z)); PC(20:4(6E,8Z,11Z,14Z)+=O(5)/18:2(9Z,12Z)); PC(20:4(6E,8Z,11Z,14Z)+=O(5)/18:3(6Z,9Z,12Z)); PC(20:4(6E,8Z,11Z,14Z)+=O(5)/18:3(9Z,12Z,15Z)); PC(20:4(6E,8Z,11Z,14Z)+=O(5)/18:4(6Z,9Z,12Z,15Z)); PC(20:4(6E,8Z,11Z,14Z)+=O(5)/20:0); PC(20:4(6E,8Z,11Z,14Z)+=O(5)/20:1(11Z)); PC(20:4(6E,8Z,11Z,14Z)+=O(5)/20:2(11Z,14Z)); PC(20:4(6E,8Z,11Z,14Z)+=O(5)/20:3(5Z,8Z,11Z)); PC(20:4(6E,8Z,11Z,14Z)+=O(5)/20:3(8Z,11Z,14Z)); PC(20:4(6E,8Z,11Z,14Z)+=O(5)/20:4(5Z,8Z,11Z,14Z)); PC(20:4(6E,8Z,11Z,14Z)+=O(5)/20:4(8Z,11Z,14Z,17Z)); PC(20:4(6E,8Z,11Z,14Z)+=O(5)/20:5(5Z,8Z,11Z,14Z,17Z)); PC(20:4(6E,8Z,11Z,14Z)+=O(5)/22:0); PC(20:4(6E,8Z,11Z,14Z)+=O(5)/22:1(13Z)); PC(20:4(6E,8Z,11Z,14Z)+=O(5)/22:2(13Z,16Z)); PC(20:4(6E,8Z,11Z,14Z)+=O(5)/22:3(10Z,13Z,16Z)); PC(20:4(6E,8Z,11Z,14Z)+=O(5)/22:4(7Z,10Z,13Z,16Z)); PC(20:4(6E,8Z,11Z,14Z)+=O(5)/22:5(4Z,7Z,10Z,13Z,16Z)); PC(20:4(6E,8Z,11Z,14Z)+=O(5)/22:5(7Z,10Z,13Z,16Z,19Z)); PC(20:4(6E,8Z,11Z,14Z)+=O(5)/22:6(4Z,7Z,10Z,13Z,16Z,19Z)); PC(20:4(6E,8Z,11Z,14Z)+=O(5)/24:0); PC(20:4(6E,8Z,11Z,14Z)+=O(5)/24:1(15Z)); PC(20:4(6E,8Z,11Z,14Z)+=O(5)/2:0); PC(20:4(6E,8Z,11Z,14Z)+=O(5)/DiMe(11,3)); PC(20:4(6E,8Z,11Z,14Z)+=O(5)/DiMe(11,5)); PC(20:4(6E,8Z,11Z,14Z)+=O(5)/DiMe(13,5)); PC(20:4(6E,8Z,11Z,14Z)+=O(5)/DiMe(9,3)); PC(20:4(6E,8Z,11Z,14Z)+=O(5)/DiMe(9,5)); PC(20:4(6E,8Z,11Z,14Z)+=O(5)/P-16:0); PC(20:4(6E,8Z,11Z,14Z)+=O(5)/P-18:0); PC(20:4(6E,8Z,11Z,14Z)+=O(5)/P-18:1(11Z)); PC(20:4(6E,8Z,11Z,14Z)+=O(5)/P-18:1(9Z)); PC(20:4(6E,8Z,11Z,14Z)-OH(5S)/14:0); PC(20:4(6E,8Z,11Z,14Z)-OH(5S)/14:1(9Z)); PC(20:4(6E,8Z,11Z,14Z)-OH(5S)/15:0); PC(20:4(6E,8Z,11Z,14Z)-OH(5S)/16:0); PC(20:4(6E,8Z,11Z,14Z)-OH(5S)/16:1(9Z)); PC(20:4(6E,8Z,11Z,14Z)-OH(5S)/17:0); PC(20:4(6E,8Z,11Z,14Z)-OH(5S)/18:0); PC(20:4(6E,8Z,11Z,14Z)-OH(5S)/18:1(11Z)); PC(20:4(6E,8Z,11Z,14Z)-OH(5S)/18:1(9Z)); PC(20:4(6E,8Z,11Z,14Z)-OH(5S)/18:2(9Z,12Z)); PC(20:4(6E,8Z,11Z,14Z)-OH(5S)/18:3(6Z,9Z,12Z)); PC(20:4(6E,8Z,11Z,14Z)-OH(5S)/18:3(9Z,12Z,15Z)); PC(20:4(6E,8Z,11Z,14Z)-OH(5S)/18:4(6Z,9Z,12Z,15Z)); PC(20:4(6E,8Z,11Z,14Z)-OH(5S)/20:0); PC(20:4(6E,8Z,11Z,14Z)-OH(5S)/20:1(11Z)); PC(20:4(6E,8Z,11Z,14Z)-OH(5S)/20:2(11Z,14Z)); PC(20:4(6E,8Z,11Z,14Z)-OH(5S)/20:3(5Z,8Z,11Z)); PC(20:4(6E,8Z,11Z,14Z)-OH(5S)/20:3(8Z,11Z,14Z)); PC(20:4(6E,8Z,11Z,14Z)-OH(5S)/20:4(5Z,8Z,11Z,14Z)); PC(20:4(6E,8Z,11Z,14Z)-OH(5S)/20:4(8Z,11Z,14Z,17Z)); PC(20:4(6E,8Z,11Z,14Z)-OH(5S)/20:5(5Z,8Z,11Z,14Z,17Z)); PC(20:4(6E,8Z,11Z,14Z)-OH(5S)/22:0); PC(20:4(6E,8Z,11Z,14Z)-OH(5S)/22:1(13Z)); PC(20:4(6E,8Z,11Z,14Z)-OH(5S)/22:2(13Z,16Z)); PC(20:4(6E,8Z,11Z,14Z)-OH(5S)/22:3(10Z,13Z,16Z)); PC(20:4(6E,8Z,11Z,14Z)-OH(5S)/22:4(7Z,10Z,13Z,16Z)); PC(20:4(6E,8Z,11Z,14Z)-OH(5S)/22:5(4Z,7Z,10Z,13Z,16Z)); PC(20:4(6E,8Z,11Z,14Z)-OH(5S)/22:5(7Z,10Z,13Z,16Z,19Z)); PC(20:4(6E,8Z,11Z,14Z)-OH(5S)/22:6(4Z,7Z,10Z,13Z,16Z,19Z)); PC(20:4(6E,8Z,11Z,14Z)-OH(5S)/24:0); PC(20:4(6E,8Z,11Z,14Z)-OH(5S)/24:1(15Z)); PC(20:4(6E,8Z,11Z,14Z)-OH(5S)/2:0); PC(20:4(6E,8Z,11Z,14Z)-OH(5S)/DiMe(11,3)); PC(20:4(6E,8Z,11Z,14Z)-OH(5S)/DiMe(11,5)); PC(20:4(6E,8Z,11Z,14Z)-OH(5S)/DiMe(13,5)); PC(20:4(6E,8Z,11Z,14Z)-OH(5S)/DiMe(9,3)); PC(20:4(6E,8Z,11Z,14Z)-OH(5S)/DiMe(9,5)); PC(20:4(6E,8Z,11Z,14Z)-OH(5S)/P-16:0); PC(20:4(6E,8Z,11Z,14Z)-OH(5S)/P-18:0); PC(20:4(6E,8Z,11Z,14Z)-OH(5S)/P-18:1(11Z)); PC(20:4(6E,8Z,11Z,14Z)-OH(5S)/P-18:1(9Z)); PC(20:4(6Z,8E,10E,14Z)-2OH(5S,12R)/14:0); PC(20:4(6Z,8E,10E,14Z)-2OH(5S,12R)/14:1(9Z)); PC(20:4(6Z,8E,10E,14Z)-2OH(5S,12R)/15:0); PC(20:4(6Z,8E,10E,14Z)-2OH(5S,12R)/16:0); PC(20:4(6Z,8E,10E,14Z)-2OH(5S,12R)/16:1(9Z)); PC(20:4(6Z,8E,10E,14Z)-2OH(5S,12R)/17:0); PC(20:4(6Z,8E,10E,14Z)-2OH(5S,12R)/18:0); PC(20:4(6Z,8E,10E,14Z)-2OH(5S,12R)/18:1(11Z)); PC(20:4(6Z,8E,10E,14Z)-2OH(5S,12R)/18:1(9Z)); PC(20:4(6Z,8E,10E,14Z)-2OH(5S,12R)/18:2(9Z,12Z)); PC(20:4(6Z,8E,10E,14Z)-2OH(5S,12R)/18:3(6Z,9Z,12Z)); PC(20:4(6Z,8E,10E,14Z)-2OH(5S,12R)/18:3(9Z,12Z,15Z)); PC(20:4(6Z,8E,10E,14Z)-2OH(5S,12R)/18:4(6Z,9Z,12Z,15Z)); PC(20:4(6Z,8E,10E,14Z)-2OH(5S,12R)/20:0); PC(20:4(6Z,8E,10E,14Z)-2OH(5S,12R)/20:1(11Z)); PC(20:4(6Z,8E,10E,14Z)-2OH(5S,12R)/20:2(11Z,14Z)); PC(20:4(6Z,8E,10E,14Z)-2OH(5S,12R)/20:3(5Z,8Z,11Z)); PC(20:4(6Z,8E,10E,14Z)-2OH(5S,12R)/20:3(8Z,11Z,14Z)); PC(20:4(6Z,8E,10E,14Z)-2OH(5S,12R)/20:4(5Z,8Z,11Z,14Z)); PC(20:4(6Z,8E,10E,14Z)-2OH(5S,12R)/20:4(8Z,11Z,14Z,17Z)); PC(20:4(6Z,8E,10E,14Z)-2OH(5S,12R)/20:5(5Z,8Z,11Z,14Z,17Z)); PC(20:4(6Z,8E,10E,14Z)-2OH(5S,12R)/22:0); PC(20:4(6Z,8E,10E,14Z)-2OH(5S,12R)/22:1(13Z)); PC(20:4(6Z,8E,10E,14Z)-2OH(5S,12R)/22:2(13Z,16Z)); PC(20:4(6Z,8E,10E,14Z)-2OH(5S,12R)/22:3(10Z,13Z,16Z)); PC(20:4(6Z,8E,10E,14Z)-2OH(5S,12R)/22:4(7Z,10Z,13Z,16Z)); PC(20:4(6Z,8E,10E,14Z)-2OH(5S,12R)/22:5(4Z,7Z,10Z,13Z,16Z)); PC(20:4(6Z,8E,10E,14Z)-2OH(5S,12R)/22:5(7Z,10Z,13Z,16Z,19Z)); PC(20:4(6Z,8E,10E,14Z)-2OH(5S,12R)/22:6(4Z,7Z,10Z,13Z,16Z,19Z)); PC(20:4(6Z,8E,10E,14Z)-2OH(5S,12R)/24:0); PC(20:4(6Z,8E,10E,14Z)-2OH(5S,12R)/24:1(15Z)); PC(20:4(6Z,8E,10E,14Z)-2OH(5S,12R)/2:0); PC(20:4(6Z,8E,10E,14Z)-2OH(5S,12R)/DiMe(11,3)); PC(20:4(6Z,8E,10E,14Z)-2OH(5S,12R)/DiMe(11,5)); PC(20:4(6Z,8E,10E,14Z)-2OH(5S,12R)/DiMe(13,5)); PC(20:4(6Z,8E,10E,14Z)-2OH(5S,12R)/DiMe(9,3)); PC(20:4(6Z,8E,10E,14Z)-2OH(5S,12R)/DiMe(9,5)); PC(20:4(6Z,8E,10E,14Z)-2OH(5S,12R)/P-16:0); PC(20:4(6Z,8E,10E,14Z)-2OH(5S,12R)/P-18:0); PC(20:4(6Z,8E,10E,14Z)-2OH(5S,12R)/P-18:1(11Z)); PC(20:4(6Z,8E,10E,14Z)-2OH(5S,12R)/P-18:1(9Z)); PC(20:4(7E,9E,11Z,13E)-3OH(5S,6R,15S)/14:0); PC(20:4(7E,9E,11Z,13E)-3OH(5S,6R,15S)/14:1(9Z)); PC(20:4(7E,9E,11Z,13E)-3OH(5S,6R,15S)/15:0); PC(20:4(7E,9E,11Z,13E)-3OH(5S,6R,15S)/16:0); PC(20:4(7E,9E,11Z,13E)-3OH(5S,6R,15S)/16:1(9Z)); PC(20:4(7E,9E,11Z,13E)-3OH(5S,6R,15S)/17:0); PC(20:4(7E,9E,11Z,13E)-3OH(5S,6R,15S)/18:0); PC(20:4(7E,9E,11Z,13E)-3OH(5S,6R,15S)/18:1(11Z)); PC(20:4(7E,9E,11Z,13E)-3OH(5S,6R,15S)/18:1(9Z)); PC(20:4(7E,9E,11Z,13E)-3OH(5S,6R,15S)/18:2(9Z,12Z)); PC(20:4(7E,9E,11Z,13E)-3OH(5S,6R,15S)/18:3(6Z,9Z,12Z)); PC(20:4(7E,9E,11Z,13E)-3OH(5S,6R,15S)/18:3(9Z,12Z,15Z)); PC(20:4(7E,9E,11Z,13E)-3OH(5S,6R,15S)/18:4(6Z,9Z,12Z,15Z)); PC(20:4(7E,9E,11Z,13E)-3OH(5S,6R,15S)/20:0); PC(20:4(7E,9E,11Z,13E)-3OH(5S,6R,15S)/20:1(11Z)); PC(20:4(7E,9E,11Z,13E)-3OH(5S,6R,15S)/20:2(11Z,14Z)); PC(20:4(7E,9E,11Z,13E)-3OH(5S,6R,15S)/20:3(5Z,8Z,11Z)); PC(20:4(7E,9E,11Z,13E)-3OH(5S,6R,15S)/20:3(8Z,11Z,14Z)); PC(20:4(7E,9E,11Z,13E)-3OH(5S,6R,15S)/20:4(5Z,8Z,11Z,14Z)); PC(20:4(7E,9E,11Z,13E)-3OH(5S,6R,15S)/20:4(8Z,11Z,14Z,17Z)); PC(20:4(7E,9E,11Z,13E)-3OH(5S,6R,15S)/20:5(5Z,8Z,11Z,14Z,17Z)); PC(20:4(7E,9E,11Z,13E)-3OH(5S,6R,15S)/22:0); PC(20:4(7E,9E,11Z,13E)-3OH(5S,6R,15S)/22:1(13Z)); PC(20:4(7E,9E,11Z,13E)-3OH(5S,6R,15S)/22:2(13Z,16Z)); PC(20:4(7E,9E,11Z,13E)-3OH(5S,6R,15S)/22:3(10Z,13Z,16Z)); PC(20:4(7E,9E,11Z,13E)-3OH(5S,6R,15S)/22:4(7Z,10Z,13Z,16Z)); PC(20:4(7E,9E,11Z,13E)-3OH(5S,6R,15S)/22:5(4Z,7Z,10Z,13Z,16Z)); PC(20:4(7E,9E,11Z,13E)-3OH(5S,6R,15S)/22:5(7Z,10Z,13Z,16Z,19Z)); PC(20:4(7E,9E,11Z,13E)-3OH(5S,6R,15S)/22:6(4Z,7Z,10Z,13Z,16Z,19Z)); PC(20:4(7E,9E,11Z,13E)-3OH(5S,6R,15S)/24:0); PC(20:4(7E,9E,11Z,13E)-3OH(5S,6R,15S)/24:1(15Z)); PC(20:4(7E,9E,11Z,13E)-3OH(5S,6R,15S)/2:0); PC(20:4(7E,9E,11Z,13E)-3OH(5S,6R,15S)/DiMe(11,3)); PC(20:4(7E,9E,11Z,13E)-3OH(5S,6R,15S)/DiMe(11,5)); PC(20:4(7E,9E,11Z,13E)-3OH(5S,6R,15S)/DiMe(13,5)); PC(20:4(7E,9E,11Z,13E)-3OH(5S,6R,15S)/DiMe(9,3)); PC(20:4(7E,9E,11Z,13E)-3OH(5S,6R,15S)/DiMe(9,5)); PC(20:4(7E,9E,11Z,13E)-3OH(5S,6R,15S)/P-16:0); PC(20:4(7E,9E,11Z,13E)-3OH(5S,6R,15S)/P-18:0); PC(20:4(7E,9E,11Z,13E)-3OH(5S,6R,15S)/P-18:1(11Z)); PC(20:4(7E,9E,11Z,13E)-3OH(5S,6R,15S)/P-18:1(9Z)); PC(20:4(8Z,11Z,14Z,17Z)-2OH(5S,6R)/14:0); PC(20:4(8Z,11Z,14Z,17Z)-2OH(5S,6R)/14:1(9Z)); PC(20:4(8Z,11Z,14Z,17Z)-2OH(5S,6R)/15:0); PC(20:4(8Z,11Z,14Z,17Z)-2OH(5S,6R)/16:0); PC(20:4(8Z,11Z,14Z,17Z)-2OH(5S,6R)/16:1(9Z)); PC(20:4(8Z,11Z,14Z,17Z)-2OH(5S,6R)/17:0); PC(20:4(8Z,11Z,14Z,17Z)-2OH(5S,6R)/18:0); PC(20:4(8Z,11Z,14Z,17Z)-2OH(5S,6R)/18:1(11Z)); PC(20:4(8Z,11Z,14Z,17Z)-2OH(5S,6R)/18:1(9Z)); PC(20:4(8Z,11Z,14Z,17Z)-2OH(5S,6R)/18:2(9Z,12Z)); PC(20:4(8Z,11Z,14Z,17Z)-2OH(5S,6R)/18:3(6Z,9Z,12Z)); PC(20:4(8Z,11Z,14Z,17Z)-2OH(5S,6R)/18:3(9Z,12Z,15Z)); PC(20:4(8Z,11Z,14Z,17Z)-2OH(5S,6R)/18:4(6Z,9Z,12Z,15Z)); PC(20:4(8Z,11Z,14Z,17Z)-2OH(5S,6R)/20:0); PC(20:4(8Z,11Z,14Z,17Z)-2OH(5S,6R)/20:1(11Z)); PC(20:4(8Z,11Z,14Z,17Z)-2OH(5S,6R)/20:2(11Z,14Z)); PC(20:4(8Z,11Z,14Z,17Z)-2OH(5S,6R)/20:3(5Z,8Z,11Z)); PC(20:4(8Z,11Z,14Z,17Z)-2OH(5S,6R)/20:3(8Z,11Z,14Z)); PC(20:4(8Z,11Z,14Z,17Z)-2OH(5S,6R)/20:4(5Z,8Z,11Z,14Z)); PC(20:4(8Z,11Z,14Z,17Z)-2OH(5S,6R)/20:4(8Z,11Z,14Z,17Z)); PC(20:4(8Z,11Z,14Z,17Z)-2OH(5S,6R)/20:5(5Z,8Z,11Z,14Z,17Z)); PC(20:4(8Z,11Z,14Z,17Z)-2OH(5S,6R)/22:0); PC(20:4(8Z,11Z,14Z,17Z)-2OH(5S,6R)/22:1(13Z)); PC(20:4(8Z,11Z,14Z,17Z)-2OH(5S,6R)/22:2(13Z,16Z)); PC(20:4(8Z,11Z,14Z,17Z)-2OH(5S,6R)/22:3(10Z,13Z,16Z)); PC(20:4(8Z,11Z,14Z,17Z)-2OH(5S,6R)/22:4(7Z,10Z,13Z,16Z)); PC(20:4(8Z,11Z,14Z,17Z)-2OH(5S,6R)/22:5(4Z,7Z,10Z,13Z,16Z)); PC(20:4(8Z,11Z,14Z,17Z)-2OH(5S,6R)/22:5(7Z,10Z,13Z,16Z,19Z)); PC(20:4(8Z,11Z,14Z,17Z)-2OH(5S,6R)/22:6(4Z,7Z,10Z,13Z,16Z,19Z)); PC(20:4(8Z,11Z,14Z,17Z)-2OH(5S,6R)/24:0); PC(20:4(8Z,11Z,14Z,17Z)-2OH(5S,6R)/24:1(15Z)); PC(20:4(8Z,11Z,14Z,17Z)-2OH(5S,6R)/2:0); PC(20:4(8Z,11Z,14Z,17Z)-2OH(5S,6R)/DiMe(11,3)); PC(20:4(8Z,11Z,14Z,17Z)-2OH(5S,6R)/DiMe(11,5)); PC(20:4(8Z,11Z,14Z,17Z)-2OH(5S,6R)/DiMe(13,5)); PC(20:4(8Z,11Z,14Z,17Z)-2OH(5S,6R)/DiMe(9,3)); PC(20:4(8Z,11Z,14Z,17Z)-2OH(5S,6R)/DiMe(9,5)); PC(20:4(8Z,11Z,14Z,17Z)-2OH(5S,6R)/P-16:0); PC(20:4(8Z,11Z,14Z,17Z)-2OH(5S,6R)/P-18:0); PC(20:4(8Z,11Z,14Z,17Z)-2OH(5S,6R)/P-18:1(11Z)); PC(20:4(8Z,11Z,14Z,17Z)-2OH(5S,6R)/P-18:1(9Z)); PC(20:4(8Z,11Z,14Z,17Z)/18:1(12Z)-2OH(9,10)); PC(20:4(8Z,11Z,14Z,17Z)/18:1(12Z)-O(9S,10R)); PC(20:4(8Z,11Z,14Z,17Z)/18:1(9Z)-O(12,13)); PC(20:4(8Z,11Z,14Z,17Z)/18:2(10E,12Z)+=O(9)); PC(20:4(8Z,11Z,14Z,17Z)/18:2(9Z,11E)+=O(13)); PC(20:4(8Z,11Z,14Z,17Z)/18:3(10,12,15)-OH(9)); PC(20:4(8Z,11Z,14Z,17Z)/18:3(9,11,15)-OH(13)); PC(20:4(8Z,11Z,14Z,17Z)/20:3(5Z,11Z,14Z)-O(8,9)); PC(20:4(8Z,11Z,14Z,17Z)/20:3(5Z,8Z,11Z)-O(14R,15S)); PC(20:4(8Z,11Z,14Z,17Z)/20:3(5Z,8Z,14Z)-O(11S,12R)); PC(20:4(8Z,11Z,14Z,17Z)/20:3(6,8,11)-OH(5)); PC(20:4(8Z,11Z,14Z,17Z)/20:3(8Z,11Z,14Z)-2OH(5,6)); PC(20:4(8Z,11Z,14Z,17Z)/20:3(8Z,11Z,14Z)-O(5,6)); PC(20:4(8Z,11Z,14Z,17Z)/20:4(5E,8Z,12Z,14Z)-OH(11R)); PC(20:4(8Z,11Z,14Z,17Z)/20:4(5Z,7E,11Z,14Z)-OH(9)); PC(20:4(8Z,11Z,14Z,17Z)/20:4(5Z,8Z,10E,14Z)-OH(12S)); PC(20:4(8Z,11Z,14Z,17Z)/20:4(5Z,8Z,11Z,13E)+=O(15)); PC(20:4(8Z,11Z,14Z,17Z)/20:4(5Z,8Z,11Z,13E)-OH(15S)); PC(20:4(8Z,11Z,14Z,17Z)/20:4(5Z,8Z,11Z,14Z)-OH(16R)); PC(20:4(8Z,11Z,14Z,17Z)/20:4(5Z,8Z,11Z,14Z)-OH(17)); PC(20:4(8Z,11Z,14Z,17Z)/20:4(5Z,8Z,11Z,14Z)-OH(18R)); PC(20:4(8Z,11Z,14Z,17Z)/20:4(5Z,8Z,11Z,14Z)-OH(19S)); PC(20:4(8Z,11Z,14Z,17Z)/20:4(5Z,8Z,11Z,14Z)-OH(20)); PC(20:4(8Z,11Z,14Z,17Z)/20:4(6E,8Z,11Z,13E)-2OH(5S,15S)); PC(20:4(8Z,11Z,14Z,17Z)/20:4(6E,8Z,11Z,14Z)+=O(5)); PC(20:4(8Z,11Z,14Z,17Z)/20:4(6E,8Z,11Z,14Z)-OH(5S)); PC(20:4(8Z,11Z,14Z,17Z)/20:4(6Z,8E,10E,14Z)-2OH(5S,12R)); PC(20:4(8Z,11Z,14Z,17Z)/20:4(7E,9E,11Z,13E)-3OH(5S,6R,15S)); PC(20:4(8Z,11Z,14Z,17Z)/20:4(8Z,11Z,14Z,17Z)-2OH(5S,6R)); PC(20:4(8Z,11Z,14Z,17Z)/20:5(5Z,8Z,10E,14Z,17Z)-OH(12)); PC(20:4(8Z,11Z,14Z,17Z)/20:5(5Z,8Z,11Z,14Z,16E)-OH(18)); PC(20:4(8Z,11Z,14Z,17Z)/20:5(5Z,8Z,11Z,14Z,16E)-OH(18R)); PC(20:4(8Z,11Z,14Z,17Z)/20:5(6E,8Z,11Z,14Z,17Z)-OH(5)); PC(20:4(8Z,11Z,14Z,17Z)/20:5(7Z,9Z,11E,13E,17Z)-3OH(5,6,15)); PC(20:4(8Z,11Z,14Z,17Z)/22:5(4Z,7Z,10Z,13Z,19Z)-O(16,17)); PC(20:4(8Z,11Z,14Z,17Z)/22:6(4Z,7Z,10Z,12E,16Z,19Z)-OH(14)); PC(20:4(8Z,11Z,14Z,17Z)/22:6(4Z,7Z,10Z,13E,15E,19Z)-OH(17)); PC(20:4(8Z,11Z,14Z,17Z)/22:6(4Z,7Z,11E,13Z,15E,19Z)-2OH(10S,17)); PC(20:4(8Z,11Z,14Z,17Z)/22:6(4Z,8Z,10Z,13Z,16Z,19Z)-OH(7)); PC(20:4(8Z,11Z,14Z,17Z)/22:6(5Z,7Z,10Z,13Z,16Z,19Z)-OH(4)); PC(20:4(8Z,11Z,14Z,17Z)/22:6(5Z,8E,10Z,13Z,15E,19Z)-2OH(7S, 17S)); PC(20:4(8Z,11Z,14Z,17Z)/5-iso PGF2VI); PC(20:4(8Z,11Z,14Z,17Z)/6 keto-PGF1alpha); PC(20:4(8Z,11Z,14Z,17Z)/LTE4); PC(20:4(8Z,11Z,14Z,17Z)/PGD1); PC(20:4(8Z,11Z,14Z,17Z)/PGD2); PC(20:4(8Z,11Z,14Z,17Z)/PGE1); PC(20:4(8Z,11Z,14Z,17Z)/PGE2); PC(20:4(8Z,11Z,14Z,17Z)/PGF1alpha); PC(20:4(8Z,11Z,14Z,17Z)/PGF2alpha); PC(20:4(8Z,11Z,14Z,17Z)/PGJ2); PC(20:4(8Z,11Z,14Z,17Z)/TXB2); PC(20:5(5Z,8Z,10E,14Z,17Z)-OH(12)/14:0); PC(20:5(5Z,8Z,10E,14Z,17Z)-OH(12)/14:1(9Z)); PC(20:5(5Z,8Z,10E,14Z,17Z)-OH(12)/15:0); PC(20:5(5Z,8Z,10E,14Z,17Z)-OH(12)/16:0); PC(20:5(5Z,8Z,10E,14Z,17Z)-OH(12)/16:1(9Z)); PC(20:5(5Z,8Z,10E,14Z,17Z)-OH(12)/17:0); PC(20:5(5Z,8Z,10E,14Z,17Z)-OH(12)/18:0); PC(20:5(5Z,8Z,10E,14Z,17Z)-OH(12)/18:1(11Z)); PC(20:5(5Z,8Z,10E,14Z,17Z)-OH(12)/18:1(9Z)); PC(20:5(5Z,8Z,10E,14Z,17Z)-OH(12)/18:2(9Z,12Z)); PC(20:5(5Z,8Z,10E,14Z,17Z)-OH(12)/18:3(6Z,9Z,12Z)); PC(20:5(5Z,8Z,10E,14Z,17Z)-OH(12)/18:3(9Z,12Z,15Z)); PC(20:5(5Z,8Z,10E,14Z,17Z)-OH(12)/18:4(6Z,9Z,12Z,15Z)); PC(20:5(5Z,8Z,10E,14Z,17Z)-OH(12)/20:0); PC(20:5(5Z,8Z,10E,14Z,17Z)-OH(12)/20:1(11Z)); PC(20:5(5Z,8Z,10E,14Z,17Z)-OH(12)/20:2(11Z,14Z)); PC(20:5(5Z,8Z,10E,14Z,17Z)-OH(12)/20:3(5Z,8Z,11Z)); PC(20:5(5Z,8Z,10E,14Z,17Z)-OH(12)/20:3(8Z,11Z,14Z)); PC(20:5(5Z,8Z,10E,14Z,17Z)-OH(12)/20:4(5Z,8Z,11Z,14Z)); PC(20:5(5Z,8Z,10E,14Z,17Z)-OH(12)/20:4(8Z,11Z,14Z,17Z)); PC(20:5(5Z,8Z,10E,14Z,17Z)-OH(12)/20:5(5Z,8Z,11Z,14Z,17Z)); PC(20:5(5Z,8Z,10E,14Z,17Z)-OH(12)/22:0); PC(20:5(5Z,8Z,10E,14Z,17Z)-OH(12)/22:1(13Z)); PC(20:5(5Z,8Z,10E,14Z,17Z)-OH(12)/22:2(13Z,16Z)); PC(20:5(5Z,8Z,10E,14Z,17Z)-OH(12)/22:3(10Z,13Z,16Z)); PC(20:5(5Z,8Z,10E,14Z,17Z)-OH(12)/22:4(7Z,10Z,13Z,16Z)); PC(20:5(5Z,8Z,10E,14Z,17Z)-OH(12)/22:5(4Z,7Z,10Z,13Z,16Z)); PC(20:5(5Z,8Z,10E,14Z,17Z)-OH(12)/22:5(7Z,10Z,13Z,16Z,19Z)); PC(20:5(5Z,8Z,10E,14Z,17Z)-OH(12)/22:6(4Z,7Z,10Z,13Z,16Z,19Z)); PC(20:5(5Z,8Z,10E,14Z,17Z)-OH(12)/24:0); PC(20:5(5Z,8Z,10E,14Z,17Z)-OH(12)/24:1(15Z)); PC(20:5(5Z,8Z,10E,14Z,17Z)-OH(12)/2:0); PC(20:5(5Z,8Z,10E,14Z,17Z)-OH(12)/DiMe(11,3)); PC(20:5(5Z,8Z,10E,14Z,17Z)-OH(12)/DiMe(11,5)); PC(20:5(5Z,8Z,10E,14Z,17Z)-OH(12)/DiMe(13,5)); PC(20:5(5Z,8Z,10E,14Z,17Z)-OH(12)/DiMe(9,3)); PC(20:5(5Z,8Z,10E,14Z,17Z)-OH(12)/DiMe(9,5)); PC(20:5(5Z,8Z,10E,14Z,17Z)-OH(12)/P-16:0); PC(20:5(5Z,8Z,10E,14Z,17Z)-OH(12)/P-18:0); PC(20:5(5Z,8Z,10E,14Z,17Z)-OH(12)/P-18:1(11Z)); PC(20:5(5Z,8Z,10E,14Z,17Z)-OH(12)/P-18:1(9Z)); PC(20:5(5Z,8Z,11Z,14Z,16E)-OH(18)/14:0); PC(20:5(5Z,8Z,11Z,14Z,16E)-OH(18)/14:1(9Z)); PC(20:5(5Z,8Z,11Z,14Z,16E)-OH(18)/15:0); PC(20:5(5Z,8Z,11Z,14Z,16E)-OH(18)/16:0); PC(20:5(5Z,8Z,11Z,14Z,16E)-OH(18)/16:1(9Z)); PC(20:5(5Z,8Z,11Z,14Z,16E)-OH(18)/17:0); PC(20:5(5Z,8Z,11Z,14Z,16E)-OH(18)/18:0); PC(20:5(5Z,8Z,11Z,14Z,16E)-OH(18)/18:1(11Z)); PC(20:5(5Z,8Z,11Z,14Z,16E)-OH(18)/18:1(9Z)); PC(20:5(5Z,8Z,11Z,14Z,16E)-OH(18)/18:2(9Z,12Z)); PC(20:5(5Z,8Z,11Z,14Z,16E)-OH(18)/18:3(6Z,9Z,12Z)); PC(20:5(5Z,8Z,11Z,14Z,16E)-OH(18)/18:3(9Z,12Z,15Z)); PC(20:5(5Z,8Z,11Z,14Z,16E)-OH(18)/18:4(6Z,9Z,12Z,15Z)); PC(20:5(5Z,8Z,11Z,14Z,16E)-OH(18)/20:0); PC(20:5(5Z,8Z,11Z,14Z,16E)-OH(18)/20:1(11Z)); PC(20:5(5Z,8Z,11Z,14Z,16E)-OH(18)/20:2(11Z,14Z)); PC(20:5(5Z,8Z,11Z,14Z,16E)-OH(18)/20:3(5Z,8Z,11Z)); PC(20:5(5Z,8Z,11Z,14Z,16E)-OH(18)/20:3(8Z,11Z,14Z)); PC(20:5(5Z,8Z,11Z,14Z,16E)-OH(18)/20:4(5Z,8Z,11Z,14Z)); PC(20:5(5Z,8Z,11Z,14Z,16E)-OH(18)/20:4(8Z,11Z,14Z,17Z)); PC(20:5(5Z,8Z,11Z,14Z,16E)-OH(18)/20:5(5Z,8Z,11Z,14Z,17Z)); PC(20:5(5Z,8Z,11Z,14Z,16E)-OH(18)/22:0); PC(20:5(5Z,8Z,11Z,14Z,16E)-OH(18)/22:1(13Z)); PC(20:5(5Z,8Z,11Z,14Z,16E)-OH(18)/22:2(13Z,16Z)); PC(20:5(5Z,8Z,11Z,14Z,16E)-OH(18)/22:3(10Z,13Z,16Z)); PC(20:5(5Z,8Z,11Z,14Z,16E)-OH(18)/22:4(7Z,10Z,13Z,16Z)); PC(20:5(5Z,8Z,11Z,14Z,16E)-OH(18)/22:5(4Z,7Z,10Z,13Z,16Z)); PC(20:5(5Z,8Z,11Z,14Z,16E)-OH(18)/22:5(7Z,10Z,13Z,16Z,19Z)); PC(20:5(5Z,8Z,11Z,14Z,16E)-OH(18)/22:6(4Z,7Z,10Z,13Z,16Z,19Z)); PC(20:5(5Z,8Z,11Z,14Z,16E)-OH(18)/24:0); PC(20:5(5Z,8Z,11Z,14Z,16E)-OH(18)/24:1(15Z)); PC(20:5(5Z,8Z,11Z,14Z,16E)-OH(18)/2:0); PC(20:5(5Z,8Z,11Z,14Z,16E)-OH(18)/DiMe(11,3)); PC(20:5(5Z,8Z,11Z,14Z,16E)-OH(18)/DiMe(11,5)); PC(20:5(5Z,8Z,11Z,14Z,16E)-OH(18)/DiMe(13,5)); PC(20:5(5Z,8Z,11Z,14Z,16E)-OH(18)/DiMe(9,3)); PC(20:5(5Z,8Z,11Z,14Z,16E)-OH(18)/DiMe(9,5)); PC(20:5(5Z,8Z,11Z,14Z,16E)-OH(18)/P-16:0); PC(20:5(5Z,8Z,11Z,14Z,16E)-OH(18)/P-18:0); PC(20:5(5Z,8Z,11Z,14Z,16E)-OH(18)/P-18:1(11Z)); PC(20:5(5Z,8Z,11Z,14Z,16E)-OH(18)/P-18:1(9Z)); PC(20:5(5Z,8Z,11Z,14Z,16E)-OH(18R)/14:0); PC(20:5(5Z,8Z,11Z,14Z,16E)-OH(18R)/14:1(9Z)); PC(20:5(5Z,8Z,11Z,14Z,16E)-OH(18R)/15:0); PC(20:5(5Z,8Z,11Z,14Z,16E)-OH(18R)/16:0); PC(20:5(5Z,8Z,11Z,14Z,16E)-OH(18R)/16:1(9Z)); PC(20:5(5Z,8Z,11Z,14Z,16E)-OH(18R)/17:0); PC(20:5(5Z,8Z,11Z,14Z,16E)-OH(18R)/18:0); PC(20:5(5Z,8Z,11Z,14Z,16E)-OH(18R)/18:1(11Z)); PC(20:5(5Z,8Z,11Z,14Z,16E)-OH(18R)/18:1(9Z)); PC(20:5(5Z,8Z,11Z,14Z,16E)-OH(18R)/18:2(9Z,12Z)); PC(20:5(5Z,8Z,11Z,14Z,16E)-OH(18R)/18:3(6Z,9Z,12Z)); PC(20:5(5Z,8Z,11Z,14Z,16E)-OH(18R)/18:3(9Z,12Z,15Z)); PC(20:5(5Z,8Z,11Z,14Z,16E)-OH(18R)/18:4(6Z,9Z,12Z,15Z)); PC(20:5(5Z,8Z,11Z,14Z,16E)-OH(18R)/20:0); PC(20:5(5Z,8Z,11Z,14Z,16E)-OH(18R)/20:1(11Z)); PC(20:5(5Z,8Z,11Z,14Z,16E)-OH(18R)/20:2(11Z,14Z)); PC(20:5(5Z,8Z,11Z,14Z,16E)-OH(18R)/20:3(5Z,8Z,11Z)); PC(20:5(5Z,8Z,11Z,14Z,16E)-OH(18R)/20:3(8Z,11Z,14Z)); PC(20:5(5Z,8Z,11Z,14Z,16E)-OH(18R)/20:4(5Z,8Z,11Z,14Z)); PC(20:5(5Z,8Z,11Z,14Z,16E)-OH(18R)/20:4(8Z,11Z,14Z,17Z)); PC(20:5(5Z,8Z,11Z,14Z,16E)-OH(18R)/20:5(5Z,8Z,11Z,14Z,17Z)); PC(20:5(5Z,8Z,11Z,14Z,16E)-OH(18R)/22:0); PC(20:5(5Z,8Z,11Z,14Z,16E)-OH(18R)/22:1(13Z)); PC(20:5(5Z,8Z,11Z,14Z,16E)-OH(18R)/22:2(13Z,16Z))